Aromatic Acid Breakdown in an organism or community that the file does not name
Subsystem of GCF_000011065.1-checkpoint (canc1993/cheshire-gapfilling), a genome-scale metabolic model of an organism or community that the file does not name. It holds 3 reactions and 4 genes.
The model file names no subsystems; reactions are grouped by the subsystem or pathway that their identifiers have in BiGG, VMH, KEGG or MetaCyc, so a group may be only a fragment of its pathway.

1. HPA permease
   H+ [periplasm] + 3 Hydroxyphenylacetic acid [periplasm] → H+ [cytosol] + 3 Hydroxyphenylacetic acid [cytosol]
   Genes: NP_811016.1

2. HPA monooxygenase, EC 1.14.14.9
   H+ + NADH + O2 + 3 Hydroxyphenylacetic acid → H2O + NAD+ + 3-4-Dihydroxyphenylacetate  (cytosol)
   Genes: NP_809703.1

3. Phenylacetic acid transport via outer membrane porin
   Phenylacetic acid [extracellular space] ⇌ Phenylacetic acid [periplasm]
   Genes: G_NP_812492_1 or NP_812511.1

Genes: NP_811016.1, NP_809703.1, G_NP_812492_1, NP_812511.1